Development C. militaris GSMM  (PanyawarinSoommat/Development-Cordyceps-militaris): Pentose and glucuronate interconversions
Organism: an organism or community that the file does not name
24 reactions and 31 genes.

reaction | equation | compartment | EC | gene rule | PMID
xylitol:NADP+ oxidoreductase | nadph + d-xylose ⇌ nadp(+) + xylitol | cytosol | - | CCM_01682 or CCM_02071 or CCM_03850 or CCM_06364 or CCM_08044 or CCM_04764 or CCM_06321 | -
D-arabitol dehydrogenase | nadp(+) + d-arabinitol → nadph + d-xylulose | cytosol | - | CCM_05393 or CCM_06561 | -
xylitol:NAD+ 2-oxidoreductase (D-xylulose-forming) | nadh + d-xylulose ⇌ nad(+) + xylitol | cytosol | - | CCM_03621 or CCM_06993 | -
D-arabinitol:NAD 4-oxidoreductase | nad(+) + d-arabinitol → nadh + d-xylulose | cytosol | - | CCM_05393 or CCM_06561 | -
ATP:D-xylulose 5-phosphotransferase | atp + d-xylulose → adp + d-xylulose 5-phosphate | cytosol | - | CCM_09684 | -
L-ribulose-5-phosphate 4-epimerase | d-xylulose 5-phosphate ⇌ l-ribulose 5-phosphate | cytosol | - | CCM_00140 or CCM_03486 | -
2-deoxy-D-gluconate:NAD+ 3-oxidoreductase | nad(+) + 2-deoxy-d-gluconic acid ⇌ 3-dehydro-2-deoxy-d-gluconate + nadh | cytosol | - | CCM_06562 or CCM_07943 | -
L-arabinitol:NAD+ 4-oxidoreductase (L-xylulose-forming) | nad(+) + l-arabinitol ⇌ nadh + l-xylulose | cytosol | - | CCM_05393 or CCM_06561 | -
xylitol:NADP+ 4-oxidoreductase (L-xylulose-forming) | nadph + l-xylulose ⇌ nadp(+) + xylitol | cytosol | - | CCM_05114 or CCM_06357 or CCM_07859 or CCM_08784 or CCM_09007 | -
D-arabinose:NADP+ 1-oxidoreductase | nadp(+) + d-arabinose → nadph + d-arabinono-1,4-lactone | cytosol | - | CCM_06560 | -
2,5-diketo-D-gluconate reductase | 2-dehydro-d-gluconate + nadp(+) → nadph + 2,5-didehydro-d-gluconate | cytosol | - | CCM_03850 | -
D-xylose 1-dehydrogenase (NADP) | nadp(+) + d-xylose → nadph + d-xylono-1,5-lactone | cytosol | - | CCM_04763 | -
D-arabinose:NAD+ 1-oxidoreductase | nad(+) + d-arabinose → nadh + d-arabinono-1,4-lactone | cytosol | - | CCM_01682 or CCM_03850 or CCM_06364 or CCM_08044 | -
UDP-glucose dehydrogenase | h2o + 2 nad(+) + udp-glucose → 2 nadh + udp-d-glucuronate | cytosol | - | CCM_01686 | -
UDP-glucurosyltransferase | h2o + udp-d-glucuronate → udp + beta-d-glucuronoside | cytosol | - | CCM_09558 | -
Beta-glucuronidase | h2o + beta-d-glucuronoside → d-glucuronate + alcohol | cytosol | - | CCM_04958 | -
L-galactonate:NAD+ oxidoreductase | l-galactonate + nad(+) → d-galacturonate + nadh | cytosol | - | CCM_03106 | -
D-arabinitol 2-dehydrogenase | nad(+) + d-arabinitol → nadh + d-ribulose | cytosol | - | CCM_03371 | -
D-ribulokinase | atp + d-ribulose → adp + d-ribulose 5-phosphate | cytosol | - | CCM_00854 | -
aldehyde reductase | nadph + d-arabinose → nadp(+) + d-arabinitol | cytosol | - | CCM_01682 or CCM_02071 or CCM_03850 or CCM_06364 or CCM_08044 or CCM_04764 or CCM_06321 | -
L-arabitol:NADP+ 1-oxidoreductase | l-arabinose + nadph → nadp(+) + l-arabinitol | cytosol | - | CCM_01682 or CCM_02071 or CCM_03850 or CCM_06364 or CCM_08044 or CCM_04764 or CCM_06321 | -
ATP:L-ribulose 5-phosphotransferase | atp + l-ribulose → adp + l-ribulose 5-phosphate | cytosol | - | CCM_00854 | -
L-galactonate hydro-lyase (2-dehydro-3-deoxy-L-galactonate-forming) | l-galactonate → h2o + 2-dehydro-3-deoxy-l-galactonate | cytosol | - | CCM_00320 | -
2-dehydro-3-deoxy-L-galactonate L-glyceraldehyde-lyase (pyruvate-forming) | 2-dehydro-3-deoxy-l-galactonate → pyruvate + l-glyceraldehyde | cytosol | - | CCM_03105 | -

Genes: CCM_05393, CCM_06561, CCM_06562, CCM_07943, CCM_05114, CCM_06357, CCM_07859, CCM_08784, CCM_09007, CCM_03621, CCM_06993, CCM_01682, CCM_02071, CCM_03850, CCM_06364, CCM_08044, CCM_04764, CCM_06321, CCM_06560, CCM_09684, CCM_00854, CCM_00140, CCM_03486, CCM_01686, CCM_00320, CCM_03105, CCM_03106, CCM_03371, CCM_04763, CCM_04958, CCM_09558